One subsystem of Escherichia_23 (cgj-tang/MAMBO_MCMC_run), a genome-scale metabolic model of Escherichia coli O26:H11 str. 11368: 19 reactions and 19 genes.
The model file names no subsystems; reactions are grouped by the subsystem or pathway that their identifiers have in BiGG, VMH, KEGG or MetaCyc, so a group may be only a fragment of its pathway.

reaction | equation | compartment | EC | gene rule | PMID
2-phenylacetamide amidohydrolase | H2O + H+ + 2-Phenylacetamide <=> NH3 + PACT | cytosol_0 | 3.5.1.4 | fig|573235.3.peg.238 | -
Phenylacetaldehyde:NAD+ oxidoreductase | H2O + NAD + alpha-Tolualdehyde <=> NADH + H+ + PACT | cytosol_0 | 1.2.1.39, 1.2.1.5 | fig|573235.3.peg.2021 | -
acetaldehyde:NAD+ oxidoreductase (CoA-acetylating) | NAD + CoA + Acetaldehyde <=> NADH + Acetyl-CoA + H+ | cytosol_0 | 1.2.1.10 | (fig|573235.3.peg.1783) or (fig|573235.3.peg.3562) | -
3 2 hydroxyphenylpropanoate NADH2 oxygen oxidoreductase3 hydroxylating | NADH + O2 + H+ + Melilotate => H2O + NAD + 2,3-Dihydroxyphenylpropanoate | cytosol_0 | 1.14.13.4 | fig|573235.3.peg.381 | -
2,3-dihydroxypheylpropionate 1,2-dioxygenase | O2 + 2,3-Dihydroxyphenylpropanoate => H+ + 2-Hydroxy-6-oxonona-2,4-diene-1,9-dioate | cytosol_0 | 1.13.11.16 | fig|573235.3.peg.382 | -
2 Hydroxy 6 oxonona 2 4 diene 1 9 dioate succinylhydrolase | H2O + 2-Hydroxy-6-oxonona-2,4-diene-1,9-dioate => Succinate + H+ + Oxopent-4-enoate | cytosol_0 | 3.7.1.-, 3.7.1.14 | fig|573235.3.peg.383 | -
2-oxopent-4-enoate hydratase | H2O + Oxopent-4-enoate => 4-Hydroxy-2-oxovalerate | cytosol_0 | 4.2.1.80 | fig|573235.3.peg.384 | -
4 hydroxy 2 oxopentanoate pyruvate lyase acetaldehyde forming | Pyruvate + Acetaldehyde <=> 4-Hydroxy-2-oxovalerate | cytosol_0 | 4.1.3.39 | (fig|573235.3.peg.386) or (fig|573235.3.peg.386) | -
3 cis 5 6 dihydroxycyclohexa 1 3 dien 1 ylpropanoate NAD oxidoreductase | NAD + cis-3-(3-carboxyethyl)-3,5-cyclohexadiene-1,2-diol <=> NADH + H+ + 2,3-Dihydroxyphenylpropanoate | cytosol_0 | 1.3.1.87 | fig|573235.3.peg.3658 | -
trans-Cinnamate,NADH:oxygen oxidoreductase (2,3-hydroxylating) | NADH + O2 + H+ + (E)-Cinnamate => NAD + cis-3-(3-Carboxyethenyl)-3,5-cyclohexadiene-1,2-diol | cytosol_0 | 1.14.12.19 | (fig|573235.3.peg.3655) or (fig|573235.3.peg.3656) | -
2E 3 cis 5 6 dihydroxycyclohexa 1 3 dien 1 ylprop 2 enoate NAD oxidoreductase | NAD + cis-3-(3-Carboxyethenyl)-3,5-cyclohexadiene-1,2-diol <=> NADH + H+ + 2,3-dihydroxicinnamic acid | cytosol_0 | 1.3.1.87 | fig|573235.3.peg.3658 | -
2,3-dihydroxycinnamate 1,2-dioxygenase | O2 + 2,3-dihydroxicinnamic acid => H+ + 2-Hydroxy-6-ketononatrienedioate | cytosol_0 | 1.13.11.16 | fig|573235.3.peg.382 | -
2-hydroxy-6-ketononotrienedioate hydrolase | H2O + 2-Hydroxy-6-ketononatrienedioate => H+ + Fumarate + Oxopent-4-enoate | cytosol_0 | 3.7.1.-, 3.7.1.14 | fig|573235.3.peg.383 | -
3-phenylpropanoate,NADH:oxygen oxidoreductase (2,3-hydroxylating) | NADH + O2 + H+ + Phenylpropanoate => NAD + cis-3-(3-carboxyethyl)-3,5-cyclohexadiene-1,2-diol | cytosol_0 | 1.14.12.19 | (fig|573235.3.peg.3655) or (fig|573235.3.peg.3656) or ((fig|573235.3.peg.3659) and (fig|573235.3.peg.3657)) | -
L phenylalanine carboxy lyase phenylethylamine forming | L-Phenylalanine + H+ => CO2 + Phenethylamine | cytosol_0 | 4.1.1.28, 4.1.1.53 | fig|573235.3.peg.5226 | -
(S)-3-hydroxyacyl-CoA:NAD+ oxidoreductase | NAD + 4 H+ + (3S)-3-Hydroxyadipyl-CoA <=> NADH + 3-Oxoadipyl-CoA | cytosol_0 | 1.1.1.157, 1.1.1.35 | (((fig|573235.3.peg.3399) or (fig|573235.3.peg.4883)) and unknown gene) or ((fig|573235.3.peg.4883) or (fig|573235.3.peg.3399)) | -
2E 3 3 hydroxyphenylprop 2 enoate NADH oxygen oxidoreductase 2 hydroxylating | NADH + O2 + H+ + 3-Coumaric acid => H2O + NAD + 2,3-dihydroxicinnamic acid | cytosol_0 | 1.14.13.127 | fig|573235.3.peg.381 | -
3 3 hydroxyphenylpropanoate NADH oxygen oxidoreductase 2 hydroxylating | NADH + O2 + H+ + Dihydro-3-coumaric acid => H2O + NAD + 2,3-Dihydroxyphenylpropanoate | cytosol_0 | 1.14.13.127 | fig|573235.3.peg.381 | -
L-Phenylalanine:2-oxoglutarate aminotransferase | 2-Oxoglutarate + L-Phenylalanine <=> L-Glutamate + Phenylpyruvate | cytosol_0 | 2.6.1.1, 2.6.1.5, 2.6.1.57 | (fig|573235.3.peg.5334) or (unknown gene and (fig|573235.3.peg.2995)) | -

Subsystem: Phenylalanine metabolism